One subsystem of The Consensus Genome-Scale Metabolic Model of Yeast (hongzhonglu/digital_cell_course), a genome-scale metabolic model of Saccharomyces cerevisiae S288C: 12 reactions and 20 genes.

- H+ + hydrogen peroxide + TRX1 => 2 H2O + TRX1 disulphide in the peroxisome. hydrogen peroxide reductase (thioredoxin) (EC 1.11.1.15), encoded by (TRX2 and AHP1) or (TRX1 and AHP1). PMID 14640681. MetaNetX MNXR104815. MetaNetX ID curated (PR #220) | model.S(608,437) curated (PR #222)
- H+ + hydrogen peroxide + TRX1 => 2 H2O + TRX1 disulphide in the nucleus. thioredoxin (EC 1.11.1.15), encoded by (TRX2 and DOT5) or (DOT5 and TRX1). PMID 12730197. MetaNetX MNXR104815. MetaNetX ID curated (PR #220) | model.S(607,795) curated (PR #222)
- NADPH + TRX1 disulphide => NADP(+) + TRX1 in the cytoplasm. thioredoxin reductase (NADPH) (EC 1.8.1.9), encoded by (TRR1 and TRX2) or (TRR1 and TRX1) or TRR1. KEGG R02016; MetaNetX MNXR104766. alternative MetaNetX ID MNXR137353 (PR #220) | model.S(601,796) curated (PR #222)
- H2O + L-cysteinylglycine <=> L-cysteine + L-glycine in the cytoplasm. L-cysteinylglycine dipeptidase (EC 3.4.13.-), encoded by DUG1. KEGG R00899; MetaNetX MNXR95828. added after new annotation (PR #142)
- ATP + L-gamma-glutamyl-L-cysteine + L-glycine => ADP + glutathione + H+ + phosphate in the cytoplasm. glutathione synthetase (EC 6.3.2.3), encoded by GSH2. KEGG R00497; MetaNetX MNXR100450.
- 2 glutathione + hydrogen peroxide => glutathione disulfide + 2 H2O in the cytoplasm. glutathione peridoxase (EC 1.11.1.15, 1.11.1.9), encoded by URE2 or GPX2 or GRX1 or GRX2 or HYR1 or GPX1. KEGG R00274; MetaNetX MNXR100446. rxnDirection curated (PR #227)
- glutathione disulfide + H+ + NADPH => 2 glutathione + NADP(+) in the cytoplasm. glutathione oxidoreductase (EC 1.8.1.7), encoded by (GRX1 and GLR1) or (GRX3 and GLR1) or (GRX2 and GLR1) or (GRX4 and GLR1). KEGG R00115; MetaNetX MNXR100098.
- H2O + R-S-Cysteinylglycine <=> L-glycine + S-Substituted L-cysteine in the cytoplasm. Cys-Gly metallodipeptidase DUG1 (EC 3.4.13.-) (Deficient in utilization of glutathione protein 1) (GSH degradosomal complex subunit DUG1), encoded by DUG1. KEGG R04951; MetaNetX MNXR109244. added after new annotation (PR #142)
- S-adenosylmethioninamine + cadaverine => 5'-S-methyl-5'-thioadenosine + H+ + aminopropylcadaverine in the cytoplasm. S-adenosylmethioninamine:cadaverine 3-aminopropyltransferase (EC 2.5.1.16), encoded by SPE3 or SPE4. KEGG R08359. New rxns from databases curation (PR #304)
- glutathione disulfide + H+ + NADPH => 2 glutathione + NADP(+) in the mitochondrion. glutathione oxidoreductase (EC 1.8.1.7), encoded by GRX5 and GLR1. PMID 14672937. KEGG R00115; MetaNetX MNXR100098.
- 2 glutathione + hydrogen peroxide => glutathione disulfide + 2 H2O in the mitochondrion. glutathione peroxidase, mitochondria, encoded by GRX5. PMID 12138088. KEGG R00274; MetaNetX MNXR100446. rxnDirection curated (PR #227)
- glutathione + RX <=> HX + R-S-glutathione in the mitochondrion. Glutathione S-transferase 1 (EC 2.5.1.18) (GST-I), encoded by GTT2. KEGG R03522; MetaNetX MNXR125877. added after new annotation (PR #142) | MetaNetX ID curated (PR #220)

Subsystem: Glutathione metabolism